AGORA2 Bacteroides sp 4 3 47FAA: Fatty acid oxidation
Organism: Bacteroides sp 4 3 47FAA
3 reactions and 8 genes.

- Acetyl-CoA + ATP + Bicarbonate → ADP + H+ + Malonyl-CoA + phosphate in the cytosol. Acetyl Coenzyme A Carboxylase (EC 6.4.1.2), encoded by 457394.3.peg.1260 or 457394.3.peg.2053 or 457394.3.peg.2233. Rhea 11311; KEGG R00742; MetaNetX MNXR95219.
- acyl carrier protein + Malonyl-CoA ⇌ CoA + Malonyl-[acyl-carrier protein] in the cytosol. Malonyl Coenzyme A-Acp Transacylase (EC 2.3.1.85), encoded by 457394.3.peg.896. MetaNetX MNXR35619.
- acyl carrier protein + Acetyl-CoA ⇌ Acetyl-ACP + CoA in the cytosol. Acetyl Coenzyme A Acp Transacylase (EC 2.3.1.38), encoded by (457394.3.peg.151 and 457394.3.peg.3008) or (457394.3.peg.181 and 457394.3.peg.183 and 457394.3.peg.3008). MetaNetX MNXR35617.